B_producta (DriesClose/Validation-PaRMMoSaHN): L-tyrosine biosynthesis II
Organism: an organism or community that the file does not name
3 reactions and 2 genes.

- Chorismate → Prephenate in the cytosol. Chorismate pyruvatemutase (EC 5.4.99.5), encoded by OCPOBL_04885. KEGG R01715; MetaNetX MNXR96708.
- Oxaloacetate + Pretyrosine ⇌ L-Aspartate + Prephenate in the cytosol. L-arogenate:2-oxoglutarate aminotransferase (EC 2.6.1.78), encoded by OCPOBL_04985. KEGG R01731; MetaNetX MNXR107146.
- 2-Oxoglutarate + Pretyrosine ⇌ L-Glutamate + Prephenate in the cytosol. L-arogenate:2-oxoglutarate aminotransferase (EC 2.6.1.79), encoded by OCPOBL_04985. KEGG R07276; MetaNetX MNXR110959.